One subsystem of GCF_022693525.1 (pascalaldo/bigg_models_data), a genome-scale metabolic model of an organism or community that the file does not name: 8 reactions and 14 genes.
The model file names no subsystems; reactions are grouped by the subsystem or pathway that their identifiers have in BiGG, VMH, KEGG or MetaCyc, so a group may be only a fragment of its pathway.

reaction | equation | compartment | EC | gene rule | PMID
Alanine racemase | L-Alanine <=> D-Alanine | cytosol | 5.1.1.1 | CLOINNGCF_022693525_04280 or CLOINNGCF_022693525_10130 or CLOINNGCF_022693525_17395 | -
L-alanine transaminase | 2-Oxoglutarate + L-Alanine <=> L-Glutamate + Pyruvate | cytosol | 2.6.1.2 | CLOINNGCF_022693525_06320 or CLOINNGCF_022693525_18320 | -
Aspartate transaminase | 2-Oxoglutarate + L-Aspartate <=> L-Glutamate + Oxaloacetate | cytosol | 2.6.1.1 | CLOINNGCF_022693525_13120 or CLOINNGCF_022693525_17545 | -
E L-alanine-alpha-keto acid aminotransferase | L-Alanine + Oxaloacetate <=> L-Aspartate + Pyruvate | cytosol | 2.6.1.12 | CLOINNGCF_022693525_04795 | -
Asparagine synthase (glutamine-hydrolysing) | L-Aspartate + ATP + L-Glutamine + H2O => AMP + L-Asparagine + L-Glutamate + H+ + Diphosphate | cytosol | 6.3.5.4 | CLOINNGCF_022693525_08055 or CLOINNGCF_022693525_13500 or CLOINNGCF_022693525_14235 | -
L-asparaginase | L-Asparagine + H2O => L-Aspartate + Ammonium | cytosol | 3.5.1.1, 3.5.1.38, 3.5.5.4 | CLOINNGCF_022693525_05460 or CLOINNGCF_022693525_14235 | -
Asparagine synthetase | L-Aspartate + ATP + Ammonium => AMP + L-Asparagine + H+ + Diphosphate | cytosol | 6.3.1.1, 6.3.5.4 | CLOINNGCF_022693525_19215 | -
L-aspartase | L-Aspartate => Fumarate + Ammonium | cytosol | 4.3.1.1 | CLOINNGCF_022693525_13445 | -

Genes: CLOINNGCF_022693525_04280, CLOINNGCF_022693525_10130, CLOINNGCF_022693525_17395, CLOINNGCF_022693525_06320, CLOINNGCF_022693525_18320, CLOINNGCF_022693525_05460, CLOINNGCF_022693525_14235, CLOINNGCF_022693525_08055, CLOINNGCF_022693525_13500, CLOINNGCF_022693525_19215, CLOINNGCF_022693525_13445, CLOINNGCF_022693525_13120, CLOINNGCF_022693525_17545, CLOINNGCF_022693525_04795

Subsystem: Alanine and Aspartate Metabolism